One subsystem of iCN718 strain model 470.1575, a genome-scale metabolic model of Acinetobacter baumannii strain 470.1575: 3 reactions and 6 genes.

reaction | equation | compartment | EC | gene rule | PMID
L-glutamate transport via ABC system | ATP C10H12N5O13P3 [cytosol] + L-Glutamate [extracellular space] + H2O [cytosol] => ADP C10H12N5O10P2 [cytosol] + L-Glutamate [cytosol] + H+ [cytosol] + Phosphate [cytosol] | several | 3.6.3.21 | artP and ABAYE2160 and ABAYE2161 and ABAYE2159 | -
Intracellular transport | L-Glutamate [cytosol] => L-Glutamate [endoplasmic reticulum] | several | - | - | -
Na+/glutamate symport | L-Glutamate [extracellular space] + Sodium [extracellular space] => L-Glutamate [cytosol] + Sodium [cytosol] | several | - | ABAYE1309 or ABAYE2187 | -

Subsystem: GLU transport